AGORA2 Escherichia coli KTE105: Peptide metabolism
Organism: Escherichia coli KTE105
18 reactions and 10 genes.

- L-alanyl-L-aspartate + H2O <=> L-alanine + L-aspartate in the cytosol. Hydrolysis of L-alanyl-L-aspartate (EC 3.4.11.23), encoded by (WI7_RS21950 or WP_001018194.1) or WI7_RS01295 or WI7_RS10875 or WI7_RS18210 or WI7_RS21530 or WI7_RS18755 or (WP_000133560.1 or WI7_RS10230) or (WI7_RS00890 or WI7_RS18755).
- L-alanyl-L-glutamine + H2O <=> L-alanine + L-glutamine in the cytosol. Hydrolysis of L-alanyl-L-glutamine (EC 3.4.11.23), encoded by (WI7_RS21950 or WP_001018194.1) or WI7_RS01295 or WI7_RS10875 or WI7_RS18210 or WI7_RS21530 or WI7_RS18755 or (WP_000133560.1 or WI7_RS10230) or (WI7_RS00890 or WI7_RS18755).
- L-alanyl-L-glutamate + H2O <=> L-alanine + L-glutamate in the cytosol. Hydrolysis of L-alanyl-L-glutamate (EC 3.4.11.23), encoded by (WI7_RS21950 or WP_001018194.1) or WI7_RS01295 or WI7_RS10875 or WI7_RS18210 or WI7_RS21530 or WI7_RS18755 or (WI7_RS10230 or WP_000133560.1) or (WI7_RS18755 or WI7_RS00890).
- L-alanylglycine + H2O <=> L-alanine + Glycine in the cytosol. Hydrolysis of L-alanylglycine (EC 3.4.11.23), encoded by (WI7_RS21950 or WP_001018194.1) or WI7_RS01295 or WI7_RS10875 or WI7_RS18210 or WI7_RS21530 or WI7_RS18755 or (WI7_RS10230 or WP_000133560.1) or (WI7_RS00890 or WI7_RS18755).
- L-alanyl-L-histidine + H2O <=> L-alanine + L-histidine in the cytosol. Hydrolysis of L-alanyl-L-histidine (EC 3.4.11.23), encoded by (WP_001018194.1 or WI7_RS21950) or WI7_RS01295 or WI7_RS10875 or WI7_RS18210 or WI7_RS21530 or WI7_RS18755 or (WP_000133560.1 or WI7_RS10230) or (WI7_RS18755 or WI7_RS00890).
- L-alanyl-L-leucine + H2O <=> L-alanine + L-leucine in the cytosol. Hydrolysis of L-alanyl-L-leucine (EC 3.4.11.23), encoded by (WI7_RS21950 or WP_001018194.1) or WI7_RS01295 or WI7_RS10875 or WI7_RS18210 or WI7_RS21530 or WI7_RS18755 or (WI7_RS10230 or WP_000133560.1) or (WI7_RS00890 or WI7_RS18755).
- L-alanyl-L-threonine + H2O <=> L-alanine + L-threonine in the cytosol. Hydrolysis of L-alanyl-L-threonine (EC 3.4.11.23), encoded by (WP_001018194.1 or WI7_RS21950) or WI7_RS01295 or WI7_RS10875 or WI7_RS18210 or WI7_RS21530 or WI7_RS18755 or (WI7_RS10230 or WP_000133560.1) or (WI7_RS00890 or WI7_RS18755).
- H2O + L-methionyl-L-alanine <=> L-alanine + L-methionine in the cytosol. Hydrolysis of L-methionyl-L-alanine (EC 3.4.11.23), encoded by (WP_001018194.1 or WI7_RS21950) or WI7_RS01295 or WI7_RS10875 or WI7_RS18210 or WI7_RS21530 or WI7_RS18755 or (WP_000133560.1 or WI7_RS10230) or (WI7_RS00890 or WI7_RS18755).
- Glycyl-L-methionine + H2O <=> Glycine + L-methionine in the cytosol. Hydrolysis of Glycyl-L-methionine (EC 3.4.11.23), encoded by (WI7_RS21950 or WP_001018194.1) or WI7_RS01295 or WI7_RS10875 or WI7_RS18210 or WI7_RS21530 or WI7_RS18755 or (WP_000133560.1 or WI7_RS10230) or (WI7_RS00890 or WI7_RS18755).
- Glycyl-L-asparagine + H2O <=> L-asparagine + Glycine in the cytosol. Hydrolysis of Glycyl-L-asparagine (EC 3.4.11.23), encoded by (WP_001018194.1 or WI7_RS21950) or WI7_RS01295 or WI7_RS10875 or WI7_RS18210 or WI7_RS21530 or WI7_RS18755 or (WP_000133560.1 or WI7_RS10230) or (WI7_RS00890 or WI7_RS18755).
- Glycyl-L-aspartate + H2O <=> L-aspartate + Glycine in the cytosol. Hydrolysis of Glycyl-L-aspartate (EC 3.4.11.23), encoded by (WI7_RS21950 or WP_001018194.1) or WI7_RS01295 or WI7_RS10875 or WI7_RS18210 or WI7_RS21530 or WI7_RS18755 or (WP_000133560.1 or WI7_RS10230) or (WI7_RS00890 or WI7_RS18755).
- Glycyl-L-glutamine + H2O <=> L-glutamine + Glycine in the cytosol. Hydrolysis of Glycyl-L-glutamine (EC 3.4.11.23), encoded by (WP_001018194.1 or WI7_RS21950) or WI7_RS01295 or WI7_RS10875 or WI7_RS18210 or WI7_RS21530 or WI7_RS18755 or (WP_000133560.1 or WI7_RS10230) or (WI7_RS00890 or WI7_RS18755).
- Glycyl-L-glutamate + H2O <=> L-glutamate + Glycine in the cytosol. Hydrolysis of Glycyl-L-glutamate (EC 3.4.11.23), encoded by (WP_001018194.1 or WI7_RS21950) or WI7_RS01295 or WI7_RS10875 or WI7_RS18210 or WI7_RS21530 or WI7_RS18755 or (WI7_RS10230 or WP_000133560.1) or (WI7_RS18755 or WI7_RS00890).
- Glycylleucine + H2O <=> Glycine + L-leucine in the cytosol. Hydrolysis of Glycylleucine (EC 3.4.11.2), encoded by (WP_001018194.1 or WI7_RS21950) or WI7_RS01295 or WI7_RS10875 or WI7_RS18210 or WI7_RS21530 or WI7_RS18755 or (WP_000133560.1 or WI7_RS10230) or (WI7_RS00890 or WI7_RS18755).
- Glycylphenylalanine + H2O <=> Glycine + L-phenylalanine in the cytosol. Hydrolysis of Glycylphenylalanine (EC 3.4.11.2), encoded by (WI7_RS21950 or WP_001018194.1) or WI7_RS01295 or WI7_RS10875 or WI7_RS18210 or WI7_RS21530 or WI7_RS18755 or (WI7_RS10230 or WP_000133560.1) or (WI7_RS18755 or WI7_RS00890).
- Glycylproline + H2O <=> Glycine + L-proline in the cytosol. Hydrolysis of Prolylglycine (EC 3.4.13.18), encoded by (WP_001018194.1 or WI7_RS21950) or WI7_RS01295 or WI7_RS10875 or WI7_RS18210 or WI7_RS21530 or WI7_RS18755 or (WP_000133560.1 or WI7_RS10230) or (WI7_RS18755 or WI7_RS00890).
- Glycyl-L-tyrosine + H2O <=> Glycine + L-tyrosine in the cytosol. Hydrolysis of Glycyl-L-tyrosine (EC 3.4.11.23), encoded by (WI7_RS21950 or WP_001018194.1) or WI7_RS01295 or WI7_RS10875 or WI7_RS18210 or WI7_RS21530 or WI7_RS18755 or (WI7_RS10230 or WP_000133560.1) or (WI7_RS18755 or WI7_RS00890).
- Gly-Cys + H2O => L-cysteine + Glycine in the cytosol. Gly-Cys aminopeptidase, encoded by (WP_001018194.1 or WI7_RS21950) or WI7_RS01295 or WI7_RS10875 or WI7_RS18210 or WI7_RS21530 or WI7_RS18755 or (WI7_RS10230 or WP_000133560.1) or (WI7_RS00890 or WI7_RS18755).

Genes: WI7_RS21950, WP_001018194.1, WI7_RS01295, WI7_RS10875, WI7_RS18210, WI7_RS21530, WI7_RS18755, WP_000133560.1, WI7_RS10230, WI7_RS00890